Glutamate metabolism in an organism or community that the file does not name
Subsystem of SRR9275023.asm1 (Gibbons-Lab/2021_microbiome_course_data), a genome-scale metabolic model of an organism or community that the file does not name. It holds 7 reactions and 12 genes.
The model file names no subsystems; reactions are grouped by the subsystem or pathway that their identifiers have in BiGG, VMH, KEGG or MetaCyc, so a group may be only a fragment of its pathway.

reaction | equation | compartment | EC | gene rule | PMID
UDPACGLP: UDP N acetylglucosamine diphosphorylase | N-Acetyl-D-glucosamine 1-phosphate + H+ + UTP ⇌ Diphosphate + UDP-N-acetyl-D-galactosamine | cytosol | 2.7.7.23 | k141_26_12 | -
GLNS: Glutamine synthetase | ATP + L-Glutamate + Ammonium → ADP + L-Glutamine + H+ + Phosphate | cytosol | 6.3.1.2 | k141_55_11 or k141_60_5 | -
GLUN: Glutaminase | L-Glutamine + H2O → L-Glutamate + Ammonium | cytosol | 1.4.1.13, 1.4.7.1, 3.5.1.2, 3.5.1.38, 4.3.3.6, 6.3.4.2, 6.3.5.2, 6.3.5.4, 6.3.5.5 | k141_32_32 or k141_44_27 or k141_57_127 or k141_57_128 or k141_72_27 | -
GLUDxi: Glutamate dehydrogenase  NAD | L-Glutamate + H2O + NAD+ ⇌ 2-Oxoglutarate + H+ + NADH + Ammonium | cytosol | 1.4.1.2, 1.4.1.3, 1.4.1.4 | k141_53_9 | -
GLUDy: Glutamate dehydrogenase (NADP) | L-Glutamate + H2O + NADP+ ⇌ 2-Oxoglutarate + H+ + NADPH + Ammonium | cytosol | 1.4.1.13, 1.4.1.3, 1.4.1.4 | k141_53_9 or (k141_32_33 and k141_73_4) | -
GLUSx: Glutamate synthase  NADH2 | 2-Oxoglutarate + L-Glutamine + H+ + NADH → 2 L-Glutamate + NAD+ | cytosol | 1.4.1.14 | k141_18_5 or k141_32_32 or k141_32_33 or (k141_32_32 and k141_32_33) | -
GLUSy: Glutamate synthase (NADPH) | 2-Oxoglutarate + L-Glutamine + H+ + NADPH → 2 L-Glutamate + NADP+ | cytosol | 1.4.1.13 | k141_18_5 or k141_32_32 or k141_32_33 or (k141_32_32 and k141_32_33) or (k141_32_33 and k141_73_4) | -